Cardiolipin Biosynthesis CL(i-13:0/a-15:0/a-17:0/i-14:0) (SMP0055648, PW056565)

Organism: Homo sapiens
Category: Disease

Steps:
1. NADH + Dihydroxyacetone phosphate + Hydrogen Ion => NAD + Glycerol 3-phosphate; catalyst: Glycerol-3-phosphate dehydrogenase [NAD(+)], cytoplasmic (GPD1)
2. Isotridecanoyl-CoA + Glycerol 3-phosphate => Coenzyme A + LPA(i-13:0/0:0); catalyst: Glycerol-3-phosphate acyltransferase 1, mitochondrial (GPAM)
3. LPA(i-13:0/0:0) + Anteisopentadecanoyl-CoA => Coenzyme A + PA(i-13:0/a-15:0); catalyst: 1-acyl-sn-glycerol-3-phosphate acyltransferase epsilon (AGPAT5)
4. Cytidine triphosphate + PA(i-13:0/a-15:0) => CDP-DG(i-13:0/a-15:0) + Pyrophosphate; catalyst: Phosphatidate cytidylyltransferase 2 (CDS2); EC 2.7.7.41
5. CDP-DG(i-13:0/a-15:0) + Glycerol 3-phosphate => PGP(i-13:0/a-15:0) + Cytidine monophosphate; catalyst: CDP-diacylglycerol--glycerol-3-phosphate 3-phosphatidyltransferase, mitochondrial (PGS1); EC 2.7.8.5
6. PGP(i-13:0/a-15:0) + Water => PG(i-13:0/a-15:0) + Phosphate; catalyst: Phosphatidylglycerophosphatase and protein-tyrosine phosphatase 1 (PTPMT1)
7. CDP-DG(a-17:0/i-14:0) + PG(i-13:0/a-15:0) => Cytidine monophosphate + CL(i-13:0/a-15:0/a-17:0/i-14:0); catalyst: Cardiolipin synthase (CRLS1)

Linked pathways:
Glycolysis via Dihydroxyacetone phosphate

Proteins:
Phosphatidate cytidylyltransferase 2 (CDS2, O95674); Cardiolipin synthase (CRLS1, Q9UJA2); CDP-diacylglycerol--glycerol-3-phosphate 3-phosphatidyltransferase, mitochondrial (PGS1, Q32NB8); Glycerol-3-phosphate acyltransferase 1, mitochondrial (GPAM, Q9HCL2); Glycerol-3-phosphate dehydrogenase [NAD(+)], cytoplasmic (GPD1, P21695); Phosphatidylglycerophosphatase and protein-tyrosine phosphatase 1 (PTPMT1, Q8WUK0); 1-acyl-sn-glycerol-3-phosphate acyltransferase epsilon (AGPAT5, Q9NUQ2)

Metabolites:
Anteisopentadecanoyl-CoA; CDP-DG(a-17:0/i-14:0); CDP-DG(i-13:0/a-15:0); CL(i-13:0/a-15:0/a-17:0/i-14:0); Coenzyme A; Cytidine monophosphate; Cytidine triphosphate; Dihydroxyacetone phosphate; Glycerol 3-phosphate; Hydrogen Ion; Isotridecanoyl-CoA; LPA(i-13:0/0:0); NAD; NADH; PA(i-13:0/a-15:0); PG(i-13:0/a-15:0); PGP(i-13:0/a-15:0); Phosphate; Pyrophosphate; Water

Summary:
Cardiolipin (CL) is an important component of the inner mitochondrial membrane where it constitutes about 20% of the total lipid composition. It is essential for the optimal function of numerous enzymes that are involved in mitochondrial energy metabolism. (Wikipedia) Cardiolipin biosynthesis occurs mainly in the mitochondria, but there also exists an alternative synthesis route for CDP-diacylglycerol that takes place in the endoplasmic reticulum. This second route may supplement this pathway. All membrane-localized enzymes are coloured dark green in the image. First, dihydroxyacetone phosphate (or glycerone phosphate) from glycolysis is used by the cytosolic enzyme glycerol-3-phosphate dehydrogenase [NAD(+)] to synthesize sn-glycerol 3-phosphate. Second, the mitochondrial outer membrane enzyme glycerol-3-phosphate acyltransferase esterifies an acyl-group to the sn-1 position of sn-glycerol 3-phosphate to form 1-acyl-sn-glycerol 3-phosphate (lysophosphatidic acid or LPA). Third, the enzyme 1-acyl-sn-glycerol-3-phosphate acyltransferase converts LPA into phosphatidic acid (PA or 1,2-diacyl-sn-glycerol 3-phosphate) by esterifying an acyl-group to the sn-2 position of the glycerol backbone. PA is then transferred to the inner mitochondrial membrane to continue cardiolipin synthesis. Fourth, magnesium-dependent phosphatidate cytidylyltransferase catalyzes the conversion of PA into CDP-diacylglycerol. Fifth, CDP-diacylglycerol--glycerol-3-phosphate 3-phosphatidyltransferase synthesizes phosphatidylglycerophosphate (PGP). Sixth, phosphatidylglycerophosphatase and protein-tyrosine phosphatase dephosphorylates PGP to form phosphatidylglycerol (PG). Last, cardiolipin synthase catalyzes the synthesis of cardiolipin by transferring a phosphatidyl group from a second CDP-diacylglycerol to PG. It requires a divalent metal cation cofactor. Newly synthesized cardiolipins undergo remodeling, a process carried out by the enzyme tafazzin. A mutated tafazzin gene disrupts this post-synthetic remodeling and causes Barth syndrome (BTHS), an X-linked human disease (PMID: 16973164). BTHS patients seem to lack acyl specificity and consequently, many potential cardiolipin species can exist (PMID: 16226238).

References:
PMID 16678169, PMID 21173190, PMID 22409430, PMID 18238778, PMID 16460752, PMID 24549054, PMID 7772607, PMID 14702039, PMID 17974005